One subsystem of Model Exported from COBRA Toolbox (hongzhonglu/yeast_GEM_multi_omics_analysis), a genome-scale metabolic model of Saccharomyces cerevisiae S288C: 92 reactions and 6 genes.

1. MIPC synthase
   GDP-alpha-D-mannose + inositol-P-ceramide A (C26) → GDP + H+ + mannosylinositol phosphorylceramide A (C26)  (cytoplasm)
   Genes: (CSG2 and CSH1) or (CSG2 and SUR1)
   Note: model.S(604,598) curated (PR #222)

2. inositolphosphotransferase (PI (1-16:0, 2-16:1) MIPC-A (C26))
   mannosylinositol phosphorylceramide A (C26) + 1-phosphatidyl-1D-myo-inositol (1-16:0, 2-16:1) → inositol phosphomannosylinositol phosphoceramide A (C26) + diglyceride (1-16:0, 2-16:1)  (cytoplasm)
   Genes: IPT1

3. inositolphosphotransferase (PI (1-16:1, 2-16:1) MIPC-A (C26))
   mannosylinositol phosphorylceramide A (C26) + 1-phosphatidyl-1D-myo-inositol (1-16:1, 2-16:1) → inositol phosphomannosylinositol phosphoceramide A (C26) + diglyceride (1-16:1, 2-16:1)  (cytoplasm)
   Genes: IPT1

4. inositolphosphotransferase (PI (1-18:0, 2-16:1) MIPC-A (C26))
   mannosylinositol phosphorylceramide A (C26) + 1-phosphatidyl-1D-myo-inositol (1-18:0, 2-16:1) → inositol phosphomannosylinositol phosphoceramide A (C26) + diglyceride (1-18:0, 2-16:1)  (cytoplasm)
   Genes: IPT1

5. inositolphosphotransferase (PI (1-18:1, 2-16:1) MIPC-A (C26))
   mannosylinositol phosphorylceramide A (C26) + 1-phosphatidyl-1D-myo-inositol (1-18:1, 2-16:1) → inositol phosphomannosylinositol phosphoceramide A (C26) + diglyceride (1-18:1, 2-16:1)  (cytoplasm)
   Genes: IPT1

6. inositolphosphotransferase (PI (1-16:0, 2-18:1) MIPC-A (C26))
   mannosylinositol phosphorylceramide A (C26) + 1-phosphatidyl-1D-myo-inositol (1-16:0, 2-18:1) → inositol phosphomannosylinositol phosphoceramide A (C26) + diglyceride (1-16:0, 2-18:1)  (cytoplasm)
   Genes: IPT1

7. inositolphosphotransferase (PI (1-16:1, 2-18:1) MIPC-A (C26))
   mannosylinositol phosphorylceramide A (C26) + 1-phosphatidyl-1D-myo-inositol (1-16:1, 2-18:1) → inositol phosphomannosylinositol phosphoceramide A (C26) + diglyceride (1-16:1, 2-18:1)  (cytoplasm)
   Genes: IPT1

8. inositolphosphotransferase (PI (1-18:0, 2-18:1) MIPC-A (C26))
   mannosylinositol phosphorylceramide A (C26) + 1-phosphatidyl-1D-myo-inositol (1-18:0, 2-18:1) → inositol phosphomannosylinositol phosphoceramide A (C26) + diglyceride (1-18:0, 2-18:1)  (cytoplasm)
   Genes: IPT1

9. inositolphosphotransferase (PI (1-18:1, 2-18:1) MIPC-A (C26))
   mannosylinositol phosphorylceramide A (C26) + 1-phosphatidyl-1D-myo-inositol (1-18:1, 2-18:1) → inositol phosphomannosylinositol phosphoceramide A (C26) + diglyceride (1-18:1, 2-18:1)  (cytoplasm)
   Genes: IPT1

10. MIPC synthase
   GDP-alpha-D-mannose + inositol-P-ceramide B' (C24) → GDP + H+ + mannosylinositol phosphorylceramide B' (C24)  (cytoplasm)
   Genes: (CSG2 and CSH1) or (CSG2 and SUR1)
   Note: model.S(604,599) curated (PR #222)

11. inositolphosphotransferase (PI (1-16:0, 2-16:1) MIPC-B' (C24))
   mannosylinositol phosphorylceramide B' (C24) + 1-phosphatidyl-1D-myo-inositol (1-16:0, 2-16:1) → inositol phosphomannosylinositol phosphoceramide B' (C24) + diglyceride (1-16:0, 2-16:1)  (cytoplasm)
   Genes: IPT1

12. inositolphosphotransferase (PI (1-16:1, 2-16:1) MIPC-B' (C24))
   mannosylinositol phosphorylceramide B' (C24) + 1-phosphatidyl-1D-myo-inositol (1-16:1, 2-16:1) → inositol phosphomannosylinositol phosphoceramide B' (C24) + diglyceride (1-16:1, 2-16:1)  (cytoplasm)
   Genes: IPT1

13. inositolphosphotransferase (PI (1-18:0, 2-16:1) MIPC-B' (C24))
   mannosylinositol phosphorylceramide B' (C24) + 1-phosphatidyl-1D-myo-inositol (1-18:0, 2-16:1) → inositol phosphomannosylinositol phosphoceramide B' (C24) + diglyceride (1-18:0, 2-16:1)  (cytoplasm)
   Genes: IPT1

14. inositolphosphotransferase (PI (1-18:1, 2-16:1) MIPC-B' (C24))
   mannosylinositol phosphorylceramide B' (C24) + 1-phosphatidyl-1D-myo-inositol (1-18:1, 2-16:1) → inositol phosphomannosylinositol phosphoceramide B' (C24) + diglyceride (1-18:1, 2-16:1)  (cytoplasm)
   Genes: IPT1

15. inositolphosphotransferase (PI (1-16:0, 2-18:1) MIPC-B' (C24))
   mannosylinositol phosphorylceramide B' (C24) + 1-phosphatidyl-1D-myo-inositol (1-16:0, 2-18:1) → inositol phosphomannosylinositol phosphoceramide B' (C24) + diglyceride (1-16:0, 2-18:1)  (cytoplasm)
   Genes: IPT1

16. inositolphosphotransferase (PI (1-16:1, 2-18:1) MIPC-B' (C24))
   mannosylinositol phosphorylceramide B' (C24) + 1-phosphatidyl-1D-myo-inositol (1-16:1, 2-18:1) → inositol phosphomannosylinositol phosphoceramide B' (C24) + diglyceride (1-16:1, 2-18:1)  (cytoplasm)
   Genes: IPT1

17. inositolphosphotransferase (PI (1-18:0, 2-18:1) MIPC-B' (C24))
   mannosylinositol phosphorylceramide B' (C24) + 1-phosphatidyl-1D-myo-inositol (1-18:0, 2-18:1) → inositol phosphomannosylinositol phosphoceramide B' (C24) + diglyceride (1-18:0, 2-18:1)  (cytoplasm)
   Genes: IPT1

18. inositolphosphotransferase (PI (1-18:1, 2-18:1) MIPC-B' (C24))
   mannosylinositol phosphorylceramide B' (C24) + 1-phosphatidyl-1D-myo-inositol (1-18:1, 2-18:1) → inositol phosphomannosylinositol phosphoceramide B' (C24) + diglyceride (1-18:1, 2-18:1)  (cytoplasm)
   Genes: IPT1

19. MIPC synthase
   GDP-alpha-D-mannose + inositol-P-ceramide B' (C26) → GDP + H+ + mannosylinositol phosphorylceramide B' (C26)  (cytoplasm)
   Genes: (CSG2 and CSH1) or (CSG2 and SUR1)
   Note: model.S(604,600) curated (PR #222)

20. inositolphosphotransferase (PI (1-16:0, 2-16:1) MIPC-B' (C26))
   mannosylinositol phosphorylceramide B' (C26) + 1-phosphatidyl-1D-myo-inositol (1-16:0, 2-16:1) → inositol phosphomannosylinositol phosphoceramide B' (C26) + diglyceride (1-16:0, 2-16:1)  (cytoplasm)
   Genes: IPT1

21. inositolphosphotransferase (PI (1-16:1, 2-16:1) MIPC-B' (C26))
   mannosylinositol phosphorylceramide B' (C26) + 1-phosphatidyl-1D-myo-inositol (1-16:1, 2-16:1) → inositol phosphomannosylinositol phosphoceramide B' (C26) + diglyceride (1-16:1, 2-16:1)  (cytoplasm)
   Genes: IPT1

22. inositolphosphotransferase (PI (1-18:0, 2-16:1) MIPC-B' (C26))
   mannosylinositol phosphorylceramide B' (C26) + 1-phosphatidyl-1D-myo-inositol (1-18:0, 2-16:1) → inositol phosphomannosylinositol phosphoceramide B' (C26) + diglyceride (1-18:0, 2-16:1)  (cytoplasm)
   Genes: IPT1

23. inositolphosphotransferase (PI (1-18:1, 2-16:1) MIPC-B' (C26))
   mannosylinositol phosphorylceramide B' (C26) + 1-phosphatidyl-1D-myo-inositol (1-18:1, 2-16:1) → inositol phosphomannosylinositol phosphoceramide B' (C26) + diglyceride (1-18:1, 2-16:1)  (cytoplasm)
   Genes: IPT1

24. inositolphosphotransferase (PI (1-16:0, 2-18:1) MIPC-B' (C26))
   mannosylinositol phosphorylceramide B' (C26) + 1-phosphatidyl-1D-myo-inositol (1-16:0, 2-18:1) → inositol phosphomannosylinositol phosphoceramide B' (C26) + diglyceride (1-16:0, 2-18:1)  (cytoplasm)
   Genes: IPT1

25. inositolphosphotransferase (PI (1-16:1, 2-18:1) MIPC-B' (C26))
   mannosylinositol phosphorylceramide B' (C26) + 1-phosphatidyl-1D-myo-inositol (1-16:1, 2-18:1) → inositol phosphomannosylinositol phosphoceramide B' (C26) + diglyceride (1-16:1, 2-18:1)  (cytoplasm)
   Genes: IPT1

26. inositolphosphotransferase (PI (1-18:0, 2-18:1) MIPC-B' (C26))
   mannosylinositol phosphorylceramide B' (C26) + 1-phosphatidyl-1D-myo-inositol (1-18:0, 2-18:1) → inositol phosphomannosylinositol phosphoceramide B' (C26) + diglyceride (1-18:0, 2-18:1)  (cytoplasm)
   Genes: IPT1

27. inositolphosphotransferase (PI (1-18:1, 2-18:1) MIPC-B' (C26))
   mannosylinositol phosphorylceramide B' (C26) + 1-phosphatidyl-1D-myo-inositol (1-18:1, 2-18:1) → inositol phosphomannosylinositol phosphoceramide B' (C26) + diglyceride (1-18:1, 2-18:1)  (cytoplasm)
   Genes: IPT1

28. MIPC synthase
   GDP-alpha-D-mannose + inositol-P-ceramide B (C24) → GDP + H+ + mannosylinositol phosphorylceramide B (C24)  (cytoplasm)
   Genes: (CSG2 and CSH1) or (CSG2 and SUR1)
   Note: model.S(604,601) curated (PR #222)

29. inositolphosphotransferase (PI (1-16:0, 2-16:1) MIPC-B (C24))
   mannosylinositol phosphorylceramide B (C24) + 1-phosphatidyl-1D-myo-inositol (1-16:0, 2-16:1) → inositol phosphomannosylinositol phosphoceramide B (C24) + diglyceride (1-16:0, 2-16:1)  (cytoplasm)
   Genes: IPT1

30. inositolphosphotransferase (PI (1-16:1, 2-16:1) MIPC-B (C24))
   mannosylinositol phosphorylceramide B (C24) + 1-phosphatidyl-1D-myo-inositol (1-16:1, 2-16:1) → inositol phosphomannosylinositol phosphoceramide B (C24) + diglyceride (1-16:1, 2-16:1)  (cytoplasm)
   Genes: IPT1

31. inositolphosphotransferase (PI (1-18:0, 2-16:1) MIPC-B (C24))
   mannosylinositol phosphorylceramide B (C24) + 1-phosphatidyl-1D-myo-inositol (1-18:0, 2-16:1) → inositol phosphomannosylinositol phosphoceramide B (C24) + diglyceride (1-18:0, 2-16:1)  (cytoplasm)
   Genes: IPT1

32. inositolphosphotransferase (PI (1-18:1, 2-16:1) MIPC-B (C24))
   mannosylinositol phosphorylceramide B (C24) + 1-phosphatidyl-1D-myo-inositol (1-18:1, 2-16:1) → inositol phosphomannosylinositol phosphoceramide B (C24) + diglyceride (1-18:1, 2-16:1)  (cytoplasm)
   Genes: IPT1

33. inositolphosphotransferase (PI (1-16:0, 2-18:1) MIPC-B (C24))
   mannosylinositol phosphorylceramide B (C24) + 1-phosphatidyl-1D-myo-inositol (1-16:0, 2-18:1) → inositol phosphomannosylinositol phosphoceramide B (C24) + diglyceride (1-16:0, 2-18:1)  (cytoplasm)
   Genes: IPT1

34. inositolphosphotransferase (PI (1-16:1, 2-18:1) MIPC-B (C24))
   mannosylinositol phosphorylceramide B (C24) + 1-phosphatidyl-1D-myo-inositol (1-16:1, 2-18:1) → inositol phosphomannosylinositol phosphoceramide B (C24) + diglyceride (1-16:1, 2-18:1)  (cytoplasm)
   Genes: IPT1

35. inositolphosphotransferase (PI (1-18:0, 2-18:1) MIPC-B (C24))
   mannosylinositol phosphorylceramide B (C24) + 1-phosphatidyl-1D-myo-inositol (1-18:0, 2-18:1) → inositol phosphomannosylinositol phosphoceramide B (C24) + diglyceride (1-18:0, 2-18:1)  (cytoplasm)
   Genes: IPT1

36. inositolphosphotransferase (PI (1-18:1, 2-18:1) MIPC-B (C24))
   mannosylinositol phosphorylceramide B (C24) + 1-phosphatidyl-1D-myo-inositol (1-18:1, 2-18:1) → inositol phosphomannosylinositol phosphoceramide B (C24) + diglyceride (1-18:1, 2-18:1)  (cytoplasm)
   Genes: IPT1

37. MIPC synthase
   GDP-alpha-D-mannose + inositol-P-ceramide B (C26) → GDP + H+ + mannosylinositol phosphorylceramide B (C26)  (cytoplasm)
   Genes: (CSG2 and CSH1) or (CSG2 and SUR1)
   Note: model.S(604,602) curated (PR #222)

38. inositolphosphotransferase (PI (1-16:0, 2-16:1) MIPC-B (C26))
   mannosylinositol phosphorylceramide B (C26) + 1-phosphatidyl-1D-myo-inositol (1-16:0, 2-16:1) → inositol phosphomannosylinositol phosphoceramide B (C26) + diglyceride (1-16:0, 2-16:1)  (cytoplasm)
   Genes: IPT1

39. inositolphosphotransferase (PI (1-16:1, 2-16:1) MIPC-B (C26))
   mannosylinositol phosphorylceramide B (C26) + 1-phosphatidyl-1D-myo-inositol (1-16:1, 2-16:1) → inositol phosphomannosylinositol phosphoceramide B (C26) + diglyceride (1-16:1, 2-16:1)  (cytoplasm)
   Genes: IPT1

40. inositolphosphotransferase (PI (1-18:0, 2-16:1) MIPC-B (C26))
   mannosylinositol phosphorylceramide B (C26) + 1-phosphatidyl-1D-myo-inositol (1-18:0, 2-16:1) → inositol phosphomannosylinositol phosphoceramide B (C26) + diglyceride (1-18:0, 2-16:1)  (cytoplasm)
   Genes: IPT1

41. inositolphosphotransferase (PI (1-18:1, 2-16:1) MIPC-B (C26))
   mannosylinositol phosphorylceramide B (C26) + 1-phosphatidyl-1D-myo-inositol (1-18:1, 2-16:1) → inositol phosphomannosylinositol phosphoceramide B (C26) + diglyceride (1-18:1, 2-16:1)  (cytoplasm)
   Genes: IPT1

42. inositolphosphotransferase (PI (1-16:0, 2-18:1) MIPC-B (C26))
   mannosylinositol phosphorylceramide B (C26) + 1-phosphatidyl-1D-myo-inositol (1-16:0, 2-18:1) → inositol phosphomannosylinositol phosphoceramide B (C26) + diglyceride (1-16:0, 2-18:1)  (cytoplasm)
   Genes: IPT1

43. inositolphosphotransferase (PI (1-16:1, 2-18:1) MIPC-B (C26))
   mannosylinositol phosphorylceramide B (C26) + 1-phosphatidyl-1D-myo-inositol (1-16:1, 2-18:1) → inositol phosphomannosylinositol phosphoceramide B (C26) + diglyceride (1-16:1, 2-18:1)  (cytoplasm)
   Genes: IPT1

44. inositolphosphotransferase (PI (1-18:0, 2-18:1) MIPC-B (C26))
   mannosylinositol phosphorylceramide B (C26) + 1-phosphatidyl-1D-myo-inositol (1-18:0, 2-18:1) → inositol phosphomannosylinositol phosphoceramide B (C26) + diglyceride (1-18:0, 2-18:1)  (cytoplasm)
   Genes: IPT1

45. inositolphosphotransferase (PI (1-18:1, 2-18:1) MIPC-B (C26))
   mannosylinositol phosphorylceramide B (C26) + 1-phosphatidyl-1D-myo-inositol (1-18:1, 2-18:1) → inositol phosphomannosylinositol phosphoceramide B (C26) + diglyceride (1-18:1, 2-18:1)  (cytoplasm)
   Genes: IPT1

46. MIPC synthase
   GDP-alpha-D-mannose + inositol-P-ceramide C (C24) → GDP + H+ + mannosylinositol phosphorylceramide C (C24)  (cytoplasm)
   Genes: (CSG2 and CSH1) or (CSG2 and SUR1)
   Note: model.S(604,603) curated (PR #222)

47. inositolphosphotransferase (PI (1-16:0, 2-16:1) MIPC-C (C24))
   mannosylinositol phosphorylceramide C (C24) + 1-phosphatidyl-1D-myo-inositol (1-16:0, 2-16:1) → inositol phosphomannosylinositol phosphoceramide C (C24) + diglyceride (1-16:0, 2-16:1)  (cytoplasm)
   Genes: IPT1

48. inositolphosphotransferase (PI (1-16:1, 2-16:1) MIPC-C (C24))
   mannosylinositol phosphorylceramide C (C24) + 1-phosphatidyl-1D-myo-inositol (1-16:1, 2-16:1) → inositol phosphomannosylinositol phosphoceramide C (C24) + diglyceride (1-16:1, 2-16:1)  (cytoplasm)
   Genes: IPT1

49. inositolphosphotransferase (PI (1-18:0, 2-16:1) MIPC-C (C24))
   mannosylinositol phosphorylceramide C (C24) + 1-phosphatidyl-1D-myo-inositol (1-18:0, 2-16:1) → inositol phosphomannosylinositol phosphoceramide C (C24) + diglyceride (1-18:0, 2-16:1)  (cytoplasm)
   Genes: IPT1

50. inositolphosphotransferase (PI (1-18:1, 2-16:1) MIPC-C (C24))
   mannosylinositol phosphorylceramide C (C24) + 1-phosphatidyl-1D-myo-inositol (1-18:1, 2-16:1) → inositol phosphomannosylinositol phosphoceramide C (C24) + diglyceride (1-18:1, 2-16:1)  (cytoplasm)
   Genes: IPT1

51. inositolphosphotransferase (PI (1-16:0, 2-18:1) MIPC-C (C24))
   mannosylinositol phosphorylceramide C (C24) + 1-phosphatidyl-1D-myo-inositol (1-16:0, 2-18:1) → inositol phosphomannosylinositol phosphoceramide C (C24) + diglyceride (1-16:0, 2-18:1)  (cytoplasm)
   Genes: IPT1

52. inositolphosphotransferase (PI (1-16:1, 2-18:1) MIPC-C (C24))
   mannosylinositol phosphorylceramide C (C24) + 1-phosphatidyl-1D-myo-inositol (1-16:1, 2-18:1) → inositol phosphomannosylinositol phosphoceramide C (C24) + diglyceride (1-16:1, 2-18:1)  (cytoplasm)
   Genes: IPT1

53. inositolphosphotransferase (PI (1-18:0, 2-18:1) MIPC-C (C24))
   mannosylinositol phosphorylceramide C (C24) + 1-phosphatidyl-1D-myo-inositol (1-18:0, 2-18:1) → inositol phosphomannosylinositol phosphoceramide C (C24) + diglyceride (1-18:0, 2-18:1)  (cytoplasm)
   Genes: IPT1

54. inositolphosphotransferase (PI (1-18:1, 2-18:1) MIPC-C (C24))
   mannosylinositol phosphorylceramide C (C24) + 1-phosphatidyl-1D-myo-inositol (1-18:1, 2-18:1) → inositol phosphomannosylinositol phosphoceramide C (C24) + diglyceride (1-18:1, 2-18:1)  (cytoplasm)
   Genes: IPT1

55. MIPC synthase
   GDP-alpha-D-mannose + inositol-P-ceramide C (C26) → GDP + H+ + mannosylinositol phosphorylceramide C (C26)  (cytoplasm)
   Genes: (CSG2 and CSH1) or (CSG2 and SUR1)
   Note: model.S(604,604) curated (PR #222)

56. inositolphosphotransferase (PI (1-16:0, 2-16:1) MIPC-C (C26))
   mannosylinositol phosphorylceramide C (C26) + 1-phosphatidyl-1D-myo-inositol (1-16:0, 2-16:1) → inositol phosphomannosylinositol phosphoceramide C (C26) + diglyceride (1-16:0, 2-16:1)  (cytoplasm)
   Genes: IPT1

57. inositolphosphotransferase (PI (1-16:1, 2-16:1) MIPC-C (C26))
   mannosylinositol phosphorylceramide C (C26) + 1-phosphatidyl-1D-myo-inositol (1-16:1, 2-16:1) → inositol phosphomannosylinositol phosphoceramide C (C26) + diglyceride (1-16:1, 2-16:1)  (cytoplasm)
   Genes: IPT1

58. inositolphosphotransferase (PI (1-18:0, 2-16:1) MIPC-C (C26))
   mannosylinositol phosphorylceramide C (C26) + 1-phosphatidyl-1D-myo-inositol (1-18:0, 2-16:1) → inositol phosphomannosylinositol phosphoceramide C (C26) + diglyceride (1-18:0, 2-16:1)  (cytoplasm)
   Genes: IPT1

59. inositolphosphotransferase (PI (1-18:1, 2-16:1) MIPC-C (C26))
   mannosylinositol phosphorylceramide C (C26) + 1-phosphatidyl-1D-myo-inositol (1-18:1, 2-16:1) → inositol phosphomannosylinositol phosphoceramide C (C26) + diglyceride (1-18:1, 2-16:1)  (cytoplasm)
   Genes: IPT1

60. inositolphosphotransferase (PI (1-16:0, 2-18:1) MIPC-C (C26))
   mannosylinositol phosphorylceramide C (C26) + 1-phosphatidyl-1D-myo-inositol (1-16:0, 2-18:1) → inositol phosphomannosylinositol phosphoceramide C (C26) + diglyceride (1-16:0, 2-18:1)  (cytoplasm)
   Genes: IPT1

61. inositolphosphotransferase (PI (1-16:1, 2-18:1) MIPC-C (C26))
   mannosylinositol phosphorylceramide C (C26) + 1-phosphatidyl-1D-myo-inositol (1-16:1, 2-18:1) → inositol phosphomannosylinositol phosphoceramide C (C26) + diglyceride (1-16:1, 2-18:1)  (cytoplasm)
   Genes: IPT1

62. inositolphosphotransferase (PI (1-18:0, 2-18:1) MIPC-C (C26))
   mannosylinositol phosphorylceramide C (C26) + 1-phosphatidyl-1D-myo-inositol (1-18:0, 2-18:1) → inositol phosphomannosylinositol phosphoceramide C (C26) + diglyceride (1-18:0, 2-18:1)  (cytoplasm)
   Genes: IPT1

63. inositolphosphotransferase (PI (1-18:1, 2-18:1) MIPC-C (C26))
   mannosylinositol phosphorylceramide C (C26) + 1-phosphatidyl-1D-myo-inositol (1-18:1, 2-18:1) → inositol phosphomannosylinositol phosphoceramide C (C26) + diglyceride (1-18:1, 2-18:1)  (cytoplasm)
   Genes: IPT1

64. MIPC synthase
   GDP-alpha-D-mannose + inositol-P-ceramide D (C24) → GDP + H+ + mannosylinositol phosphorylceramide D (C24)  (cytoplasm)
   Genes: (CSG2 and CSH1) or (CSG2 and SUR1)
   Note: model.S(604,605) curated (PR #222)

65. inositolphosphotransferase (PI (1-16:0, 2-16:1) MIPC-D (C24))
   mannosylinositol phosphorylceramide D (C24) + 1-phosphatidyl-1D-myo-inositol (1-16:0, 2-16:1) → inositol phosphomannosylinositol phosphoceramide D (C24) + diglyceride (1-16:0, 2-16:1)  (cytoplasm)
   Genes: IPT1

66. inositolphosphotransferase (PI (1-16:1, 2-16:1) MIPC-D (C24))
   mannosylinositol phosphorylceramide D (C24) + 1-phosphatidyl-1D-myo-inositol (1-16:1, 2-16:1) → inositol phosphomannosylinositol phosphoceramide D (C24) + diglyceride (1-16:1, 2-16:1)  (cytoplasm)
   Genes: IPT1

67. inositolphosphotransferase (PI (1-18:0, 2-16:1) MIPC-D (C24))
   mannosylinositol phosphorylceramide D (C24) + 1-phosphatidyl-1D-myo-inositol (1-18:0, 2-16:1) → inositol phosphomannosylinositol phosphoceramide D (C24) + diglyceride (1-18:0, 2-16:1)  (cytoplasm)
   Genes: IPT1

68. inositolphosphotransferase (PI (1-18:1, 2-16:1) MIPC-D (C24))
   mannosylinositol phosphorylceramide D (C24) + 1-phosphatidyl-1D-myo-inositol (1-18:1, 2-16:1) → inositol phosphomannosylinositol phosphoceramide D (C24) + diglyceride (1-18:1, 2-16:1)  (cytoplasm)
   Genes: IPT1

69. inositolphosphotransferase (PI (1-16:0, 2-18:1) MIPC-D (C24))
   mannosylinositol phosphorylceramide D (C24) + 1-phosphatidyl-1D-myo-inositol (1-16:0, 2-18:1) → inositol phosphomannosylinositol phosphoceramide D (C24) + diglyceride (1-16:0, 2-18:1)  (cytoplasm)
   Genes: IPT1

70. inositolphosphotransferase (PI (1-16:1, 2-18:1) MIPC-D (C24))
   mannosylinositol phosphorylceramide D (C24) + 1-phosphatidyl-1D-myo-inositol (1-16:1, 2-18:1) → inositol phosphomannosylinositol phosphoceramide D (C24) + diglyceride (1-16:1, 2-18:1)  (cytoplasm)
   Genes: IPT1

71. inositolphosphotransferase (PI (1-18:0, 2-18:1) MIPC-D (C24))
   mannosylinositol phosphorylceramide D (C24) + 1-phosphatidyl-1D-myo-inositol (1-18:0, 2-18:1) → inositol phosphomannosylinositol phosphoceramide D (C24) + diglyceride (1-18:0, 2-18:1)  (cytoplasm)
   Genes: IPT1

72. inositolphosphotransferase (PI (1-18:1, 2-18:1) MIPC-D (C24))
   mannosylinositol phosphorylceramide D (C24) + 1-phosphatidyl-1D-myo-inositol (1-18:1, 2-18:1) → inositol phosphomannosylinositol phosphoceramide D (C24) + diglyceride (1-18:1, 2-18:1)  (cytoplasm)
   Genes: IPT1

73. MIPC synthase
   GDP-alpha-D-mannose + inositol-P-ceramide D (C26) → GDP + H+ + mannosylinositol phosphorylceramide D (C26)  (cytoplasm)
   Genes: (CSG2 and CSH1) or (CSG2 and SUR1)
   Note: model.S(604,606) curated (PR #222)

74. inositolphosphotransferase (PI (1-16:0, 2-16:1) MIPC-D (C26))
   mannosylinositol phosphorylceramide D (C26) + 1-phosphatidyl-1D-myo-inositol (1-16:0, 2-16:1) → inositol phosphomannosylinositol phosphoceramide D (C26) + diglyceride (1-16:0, 2-16:1)  (cytoplasm)
   Genes: IPT1

75. inositolphosphotransferase (PI (1-16:1, 2-16:1) MIPC-D (C26))
   mannosylinositol phosphorylceramide D (C26) + 1-phosphatidyl-1D-myo-inositol (1-16:1, 2-16:1) → inositol phosphomannosylinositol phosphoceramide D (C26) + diglyceride (1-16:1, 2-16:1)  (cytoplasm)
   Genes: IPT1

76. inositolphosphotransferase (PI (1-18:0, 2-16:1) MIPC-D (C26))
   mannosylinositol phosphorylceramide D (C26) + 1-phosphatidyl-1D-myo-inositol (1-18:0, 2-16:1) → inositol phosphomannosylinositol phosphoceramide D (C26) + diglyceride (1-18:0, 2-16:1)  (cytoplasm)
   Genes: IPT1

77. inositolphosphotransferase (PI (1-18:1, 2-16:1) MIPC-D (C26))
   mannosylinositol phosphorylceramide D (C26) + 1-phosphatidyl-1D-myo-inositol (1-18:1, 2-16:1) → inositol phosphomannosylinositol phosphoceramide D (C26) + diglyceride (1-18:1, 2-16:1)  (cytoplasm)
   Genes: IPT1

78. inositolphosphotransferase (PI (1-16:0, 2-18:1) MIPC-D (C26))
   mannosylinositol phosphorylceramide D (C26) + 1-phosphatidyl-1D-myo-inositol (1-16:0, 2-18:1) → inositol phosphomannosylinositol phosphoceramide D (C26) + diglyceride (1-16:0, 2-18:1)  (cytoplasm)
   Genes: IPT1

79. inositolphosphotransferase (PI (1-16:1, 2-18:1) MIPC-D (C26))
   mannosylinositol phosphorylceramide D (C26) + 1-phosphatidyl-1D-myo-inositol (1-16:1, 2-18:1) → inositol phosphomannosylinositol phosphoceramide D (C26) + diglyceride (1-16:1, 2-18:1)  (cytoplasm)
   Genes: IPT1

80. inositolphosphotransferase (PI (1-18:0, 2-18:1) MIPC-D (C26))
   mannosylinositol phosphorylceramide D (C26) + 1-phosphatidyl-1D-myo-inositol (1-18:0, 2-18:1) → inositol phosphomannosylinositol phosphoceramide D (C26) + diglyceride (1-18:0, 2-18:1)  (cytoplasm)
   Genes: IPT1

81. inositolphosphotransferase (PI (1-18:1, 2-18:1) MIPC-D (C26))
   mannosylinositol phosphorylceramide D (C26) + 1-phosphatidyl-1D-myo-inositol (1-18:1, 2-18:1) → inositol phosphomannosylinositol phosphoceramide D (C26) + diglyceride (1-18:1, 2-18:1)  (cytoplasm)
   Genes: IPT1

82. IPC synthase (PI (1-16:0, 2-18:1) ceramide-1 (C24))
   ceramide-1 (C24) + 1-phosphatidyl-1D-myo-inositol (1-16:0, 2-18:1) → inositol-P-ceramide A (C24) + diglyceride (1-16:0, 2-18:1)  (cytoplasm)
   Genes: KEI1 and AUR1

83. MIPC synthase
   GDP-alpha-D-mannose + inositol-P-ceramide A (C24) → GDP + H+ + mannosylinositol phosphorylceramide A (C24)  (cytoplasm)
   Genes: (CSG2 and CSH1) or (CSG2 and SUR1)
   Note: model.S(604,597) curated (PR #222)

84. inositolphosphotransferase (PI (1-16:0, 2-16:1) MIPC-A (C24))
   mannosylinositol phosphorylceramide A (C24) + 1-phosphatidyl-1D-myo-inositol (1-16:0, 2-16:1) → inositol phosphomannosylinositol phosphoceramide A (C24) + diglyceride (1-16:0, 2-16:1)  (cytoplasm)
   Genes: IPT1

85. inositolphosphotransferase (PI (1-16:1, 2-16:1) MIPC-A (C24))
   mannosylinositol phosphorylceramide A (C24) + 1-phosphatidyl-1D-myo-inositol (1-16:1, 2-16:1) → inositol phosphomannosylinositol phosphoceramide A (C24) + diglyceride (1-16:1, 2-16:1)  (cytoplasm)
   Genes: IPT1

86. inositolphosphotransferase (PI (1-18:0, 2-16:1) MIPC-A (C24))
   mannosylinositol phosphorylceramide A (C24) + 1-phosphatidyl-1D-myo-inositol (1-18:0, 2-16:1) → inositol phosphomannosylinositol phosphoceramide A (C24) + diglyceride (1-18:0, 2-16:1)  (cytoplasm)
   Genes: IPT1

87. inositolphosphotransferase (PI (1-18:1, 2-16:1) MIPC-A (C24))
   mannosylinositol phosphorylceramide A (C24) + 1-phosphatidyl-1D-myo-inositol (1-18:1, 2-16:1) → inositol phosphomannosylinositol phosphoceramide A (C24) + diglyceride (1-18:1, 2-16:1)  (cytoplasm)
   Genes: IPT1

88. inositolphosphotransferase (PI (1-16:0, 2-18:1) MIPC-A (C24))
   mannosylinositol phosphorylceramide A (C24) + 1-phosphatidyl-1D-myo-inositol (1-16:0, 2-18:1) → inositol phosphomannosylinositol phosphoceramide A (C24) + diglyceride (1-16:0, 2-18:1)  (cytoplasm)
   Genes: IPT1

89. inositolphosphotransferase (PI (1-16:1, 2-18:1) MIPC-A (C24))
   mannosylinositol phosphorylceramide A (C24) + 1-phosphatidyl-1D-myo-inositol (1-16:1, 2-18:1) → inositol phosphomannosylinositol phosphoceramide A (C24) + diglyceride (1-16:1, 2-18:1)  (cytoplasm)
   Genes: IPT1

90. inositolphosphotransferase (PI (1-18:0, 2-18:1) MIPC-A (C24))
   mannosylinositol phosphorylceramide A (C24) + 1-phosphatidyl-1D-myo-inositol (1-18:0, 2-18:1) → inositol phosphomannosylinositol phosphoceramide A (C24) + diglyceride (1-18:0, 2-18:1)  (cytoplasm)
   Genes: IPT1

91. inositolphosphotransferase (PI (1-18:1, 2-18:1) MIPC-A (C24))
   mannosylinositol phosphorylceramide A (C24) + 1-phosphatidyl-1D-myo-inositol (1-18:1, 2-18:1) → inositol phosphomannosylinositol phosphoceramide A (C24) + diglyceride (1-18:1, 2-18:1)  (cytoplasm)
   Genes: IPT1

92. IPC synthase (PI (1-18:1, 2-18:1) ceramide-1 (C24))
   ceramide-1 (C24) + 1-phosphatidyl-1D-myo-inositol (1-18:1, 2-18:1) → inositol-P-ceramide A (C24) + diglyceride (1-18:1, 2-18:1)  (cytoplasm)
   Genes: KEI1 and AUR1

Subsystem: Sphingoglycolipid metabolism